Transport, Inner Membrane in an organism or community that the file does not name (part 2 of 2)
Subsystem of SRR9222477.asm1 (Gibbons-Lab/2021_microbiome_course_data), a genome-scale metabolic model of an organism or community that the file does not name. It holds 200 reactions and 86 genes.
The model file names no subsystems; reactions are grouped by the subsystem or pathway that their identifiers have in BiGG, VMH, KEGG or MetaCyc, so a group may be only a fragment of its pathway.

- 3 H+ [periplasm] + L-Malate [periplasm] -> 3 H+ [cytosol] + L-Malate [cytosol]. Malate transport via proton symport (3 H) (periplasm), encoded by k141_128_62.
- D-Mannose [periplasm] + Phosphoenolpyruvate [cytosol] -> D-Mannose 6-phosphate [cytosol] + Pyruvate [cytosol]. D-mannose transport via PEP:Pyr PTS (periplasm), encoded by k141_42_73.
- Methanol [periplasm] <-> Methanol [cytosol]. Methanol reversible transport via diffusion (periplasm), spontaneous (no gene).
- ATP [cytosol] + H2O [cytosol] + L-Methionine [periplasm] -> ADP [cytosol] + H+ [cytosol] + L-Methionine [cytosol] + Phosphate [cytosol]. L-methionine transport via ABC system (periplasm), encoded by k141_128_119 or k141_128_90 or k141_169_100 or k141_57_2 or k141_71_90 or k141_99_66.
- H+ [periplasm] + Magnesium [periplasm] -> H+ [cytosol] + Magnesium [cytosol]. Magnesium transport in via proton symport (periplasm), encoded by k141_116_20.
- M-Xylene [periplasm] <-> M-Xylene [cytosol]. Passive diffusion, no gene assigned.
- Nitrogen [periplasm] <-> Nitrogen [cytosol]. Nitrogen exchange, diffusion (periplasm), no gene assigned.
- H+ [periplasm] + Ammonium [cytosol] -> H+ [cytosol] + Ammonium [periplasm]. Ammonia transport out via proton antiport, encoded by k141_85_14.
- H+ [periplasm] + Potassium [periplasm] + Nickel [cytosol] -> H+ [cytosol] + Potassium [cytosol] + Nickel [periplasm]. Nickel transport out via antiport (periplasm), encoded by (k141_116_23 and k141_116_25) or (k141_116_25 and k141_82_26) or (k141_116_23 and k141_116_25 and k141_133_35) or (k141_116_25 and k141_133_35 and k141_82_26).
- H+ [periplasm] + Nitrate [periplasm] -> H+ [cytosol] + Nitrate [cytosol]. Nitrate transport in via proton symport (periplasm), encoded by k141_161_15.
- ATP [cytosol] + H2O [cytosol] + Ornithine [periplasm] -> ADP [cytosol] + H+ [cytosol] + Ornithine [cytosol] + Phosphate [cytosol]. Ornithine transport via ABC system (periplasm) (EC 3.6.3.21), encoded by k141_128_68 or k141_99_49.
- ATP [cytosol] + H2O [cytosol] + 1,2-didodecanoyl-sn-glycerol 3-phosphate [cytosol] -> ADP [cytosol] + H+ [cytosol] + 1,2-didodecanoyl-sn-glycerol 3-phosphate [periplasm] + Phosphate [cytosol]. Phosphatidate transport via ABC system (n-C12:0, periplasm), encoded by k141_98_17.
- ATP [cytosol] + H2O [cytosol] + 1,2-ditetradecanoyl-sn-glycerol 3-phosphate [cytosol] -> ADP [cytosol] + H+ [cytosol] + 1,2-ditetradecanoyl-sn-glycerol 3-phosphate [periplasm] + Phosphate [cytosol]. Phosphatidate transport via ABC system (n-C14:0, periplasm), encoded by k141_98_17.
- ATP [cytosol] + H2O [cytosol] + 1,2-ditetradec-7-enoyl-sn-glycerol 3-phosphate [cytosol] -> ADP [cytosol] + H+ [cytosol] + 1,2-ditetradec-7-enoyl-sn-glycerol 3-phosphate [periplasm] + Phosphate [cytosol]. Phosphatidate transport via ABC system (n-C14:1, periplasm), encoded by k141_98_17.
- ATP [cytosol] + H2O [cytosol] + 1,2-dihexadecanoyl-sn-glycerol 3-phosphate [cytosol] -> ADP [cytosol] + H+ [cytosol] + 1,2-dihexadecanoyl-sn-glycerol 3-phosphate [periplasm] + Phosphate [cytosol]. Phosphatidate transport via ABC system (n-C16:0, periplasm), encoded by k141_98_17.
- ATP [cytosol] + H2O [cytosol] + 1,2-dihexadec-9-enoyl-sn-glycerol 3-phosphate [cytosol] -> ADP [cytosol] + H+ [cytosol] + 1,2-dihexadec-9-enoyl-sn-glycerol 3-phosphate [periplasm] + Phosphate [cytosol]. Phosphatidate transport via ABC system (n-C16:1, periplasm), encoded by k141_98_17.
- ATP [cytosol] + H2O [cytosol] + 1,2-dioctadecanoyl-sn-glycerol 3-phosphate [cytosol] -> ADP [cytosol] + H+ [cytosol] + 1,2-dioctadecanoyl-sn-glycerol 3-phosphate [periplasm] + Phosphate [cytosol]. Phosphatidate transport via ABC system (n-C18:0, periplasm), encoded by k141_98_17.
- ATP [cytosol] + H2O [cytosol] + 1,2-dioctadec-11-enoyl-sn-glycerol 3-phosphate [cytosol] -> ADP [cytosol] + H+ [cytosol] + 1,2-dioctadec-11-enoyl-sn-glycerol 3-phosphate [periplasm] + Phosphate [cytosol]. Phosphatidate transport via ABC system (n-C18:1, periplasm), encoded by k141_98_17.
- ATP [cytosol] + H2O [cytosol] + Phosphatidylethanolamine (didodecanoyl, n-C12:0) [cytosol] -> ADP [cytosol] + H+ [cytosol] + Phosphatidylethanolamine (didodecanoyl, n-C12:0) [periplasm] + Phosphate [cytosol]. Phosphatidylethanolamine transport via ABC system (n-C12:0, periplasm), encoded by k141_98_17.
- ATP [cytosol] + H2O [cytosol] + Phosphatidylethanolamine (ditetradecanoyl, n-C14:0) [cytosol] -> ADP [cytosol] + H+ [cytosol] + Phosphatidylethanolamine (ditetradecanoyl, n-C14:0) [periplasm] + Phosphate [cytosol]. Phosphatidylethanolamine transport via ABC system (n-C14:0, periplasm), encoded by k141_98_17.
- ATP [cytosol] + H2O [cytosol] + Phosphatidylethanolamine (ditetradec-7-enoyl, n-C14:1) [cytosol] -> ADP [cytosol] + H+ [cytosol] + Phosphatidylethanolamine (ditetradec-7-enoyl, n-C14:1) [periplasm] + Phosphate [cytosol]. Phosphatidylethanolamine transport via ABC system (n-C14:1, periplasm), encoded by k141_98_17.
- ATP [cytosol] + H2O [cytosol] + Phosphatidylethanolamine (dihexadec-9enoyl, n-C16:1) [cytosol] -> ADP [cytosol] + H+ [cytosol] + Phosphatidylethanolamine (dihexadec-9enoyl, n-C16:1) [periplasm] + Phosphate [cytosol]. Phosphatidylethanolamine transport via ABC system (n-C16:1, periplasm), encoded by k141_98_17.
- ATP [cytosol] + H2O [cytosol] + Phosphatidylethanolamine (dioctadec-11-enoyl, n-C18:1) [cytosol] -> ADP [cytosol] + H+ [cytosol] + Phosphatidylethanolamine (dioctadec-11-enoyl, n-C18:1) [periplasm] + Phosphate [cytosol]. Phosphatidylethanolamine transport via ABC system (n-C18:1, periplasm), encoded by k141_98_17.
- ATP [cytosol] + H2O [cytosol] + Phosphatidylglycerol (didodecanoyl, n-C12:0) [cytosol] -> ADP [cytosol] + H+ [cytosol] + Phosphatidylglycerol (didodecanoyl, n-C12:0) [periplasm] + Phosphate [cytosol]. Phosphatidylglycerol transport via ABC system (n-C12:0, periplasm), encoded by k141_98_17.
- ATP [cytosol] + H2O [cytosol] + Phosphatidylglycerol (ditetradecanoyl, n-C14:0) [cytosol] -> ADP [cytosol] + H+ [cytosol] + Phosphatidylglycerol (ditetradecanoyl, n-C14:0) [periplasm] + Phosphate [cytosol]. Phosphatidylglycerol transport via ABC system (n-C14:0, periplasm), encoded by k141_98_17.
- ATP [cytosol] + H2O [cytosol] + Phosphatidylglycerol (ditetradec-7-enoyl, n-C14:1) [cytosol] -> ADP [cytosol] + H+ [cytosol] + Phosphatidylglycerol (ditetradec-7-enoyl, n-C14:1) [periplasm] + Phosphate [cytosol]. Phosphatidylglycerol transport via ABC system (n-C14:1, periplasm), encoded by k141_98_17.
- ATP [cytosol] + H2O [cytosol] + Phosphatidylglycerol (dihexadecanoyl, n-C16:0) [cytosol] -> ADP [cytosol] + H+ [cytosol] + Phosphatidylglycerol (dihexadecanoyl, n-C16:0) [periplasm] + Phosphate [cytosol]. Phosphatidylglycerol transport via ABC system (n-C16:0, periplasm), encoded by k141_98_17.
- ATP [cytosol] + H2O [cytosol] + Phosphatidylglycerol (dihexadec-9-enoyl, n-C16:1) [cytosol] -> ADP [cytosol] + H+ [cytosol] + Phosphatidylglycerol (dihexadec-9-enoyl, n-C16:1) [periplasm] + Phosphate [cytosol]. Phosphatidylglycerol transport via ABC system (n-C16:1, periplasm), encoded by k141_98_17.
- ATP [cytosol] + H2O [cytosol] + Phosphatidylglycerol (dioctadecanoyl, n-C18:0) [cytosol] -> ADP [cytosol] + H+ [cytosol] + Phosphatidylglycerol (dioctadecanoyl, n-C18:0) [periplasm] + Phosphate [cytosol]. Phosphatidylglycerol transport via ABC system (n-C18:0, periplasm), encoded by k141_98_17.
- ATP [cytosol] + H2O [cytosol] + Phosphatidylglycerol (dioctadec-11-enoyl, n-C18:1) [cytosol] -> ADP [cytosol] + H+ [cytosol] + Phosphatidylglycerol (dioctadec-11-enoyl, n-C18:1) [periplasm] + Phosphate [cytosol]. Phosphatidylglycerol transport via ABC system (n-C18:1, periplasm), encoded by k141_98_17.
- ATP [cytosol] + H2O [cytosol] + Phosphatidylglycerophosphate (didodecanoyl, n-C12:0) [cytosol] -> ADP [cytosol] + H+ [cytosol] + Phosphatidylglycerophosphate (didodecanoyl, n-C12:0) [periplasm] + Phosphate [cytosol]. Phosphatidylglycerophosphate transport via ABC system (n-C12:0, periplasm), encoded by k141_98_17.
- ATP [cytosol] + H2O [cytosol] + Phosphatidylglycerophosphate (ditetradecanoyl, n-C14:0) [cytosol] -> ADP [cytosol] + H+ [cytosol] + Phosphatidylglycerophosphate (ditetradecanoyl, n-C14:0) [periplasm] + Phosphate [cytosol]. Phosphatidylglycerophosphate transport via ABC system (n-C14:0, periplasm), encoded by k141_98_17.
- ATP [cytosol] + H2O [cytosol] + Phosphatidylglycerophosphate (ditetradec-7-enoyl, n-C14:1) [cytosol] -> ADP [cytosol] + H+ [cytosol] + Phosphatidylglycerophosphate (ditetradec-7-enoyl, n-C14:1) [periplasm] + Phosphate [cytosol]. Phosphatidylglycerophosphate transport via ABC system (n-C14:1, periplasm), encoded by k141_98_17.
- ATP [cytosol] + H2O [cytosol] + Phosphatidylglycerophosphate (dihexadecanoyl, n-C16:0) [cytosol] -> ADP [cytosol] + H+ [cytosol] + Phosphatidylglycerophosphate (dihexadecanoyl, n-C16:0) [periplasm] + Phosphate [cytosol]. Phosphatidylglycerophosphate transport via ABC system (n-C16:0, periplasm), encoded by k141_98_17.
- ATP [cytosol] + H2O [cytosol] + Phosphatidylglycerophosphate (dihexadec-9-enoyl, n-C16:1) [cytosol] -> ADP [cytosol] + H+ [cytosol] + Phosphatidylglycerophosphate (dihexadec-9-enoyl, n-C16:1) [periplasm] + Phosphate [cytosol]. Phosphatidylglycerophosphate transport via ABC system (n-C16:1, periplasm), encoded by k141_98_17.
- ATP [cytosol] + H2O [cytosol] + Phosphatidylglycerophosphate (dioctadecanoyl, n-C18:0) [cytosol] -> ADP [cytosol] + H+ [cytosol] + Phosphatidylglycerophosphate (dioctadecanoyl, n-C18:0) [periplasm] + Phosphate [cytosol]. Phosphatidylglycerophosphate transport via ABC system (n-C18:0, periplasm), encoded by k141_98_17.
- ATP [cytosol] + H2O [cytosol] + Phosphatidylglycerophosphate (dioctadec-11-enoyl, n-C18:1) [cytosol] -> ADP [cytosol] + H+ [cytosol] + Phosphatidylglycerophosphate (dioctadec-11-enoyl, n-C18:1) [periplasm] + Phosphate [cytosol]. Phosphatidylglycerophosphate transport via ABC system (n-C18:1, periplasm), encoded by k141_98_17.
- ATP [cytosol] + H2O [cytosol] + Protoheme [periplasm] -> ADP [cytosol] + H+ [cytosol] + Protoheme [cytosol] + Phosphate [cytosol]. Protoheme transport via ABC system  periplasm to cytosol, encoded by k141_179_3 and k141_36_11.
- 3 Sodium [periplasm] + Phosphate [periplasm] -> 3 Sodium [cytosol] + Phosphate [cytosol]. Phosphate transport in via three Na+ symporter (periplasm), encoded by k141_53_312 or k141_53_313.
- H2O [cytosol] + Diphosphate [cytosol] -> H+ [periplasm] + 2 Phosphate [cytosol]. Inorganic diphosphatase (one proton translocation) (periplasm) (EC 3.6.1.1), encoded by k141_185_23.
- ATP [cytosol] + H2O [cytosol] + L-Prolinylglycine [periplasm] -> ADP [cytosol] + H+ [cytosol] + Phosphate [cytosol] + L-Prolinylglycine [cytosol]. L-Prolinylglycine (Pro-Gly) transport via ABC system (periplasm), no gene assigned.
- ATP [cytosol] + H2O [cytosol] + L-Proline [periplasm] -> ADP [cytosol] + H+ [cytosol] + Phosphate [cytosol] + L-Proline [cytosol]. L-proline transport via ABC system (periplasm), encoded by k141_126_14 or k141_128_119 or k141_146_15 or k141_57_2 or (k141_128_119 and k141_128_120).
- ATP [cytosol] + H2O [cytosol] + Putrescine [periplasm] -> ADP [cytosol] + H+ [cytosol] + Phosphate [cytosol] + Putrescine [cytosol]. Putrescine transport via ABC system (periplasm) (EC 3.6.3.31), encoded by k141_193_59 or (k141_193_56 and k141_193_57) or (k141_193_57 and k141_193_59) or (k141_128_90 and k141_193_57 and k141_193_58) or (k141_193_57 and k141_193_58 and k141_193_59) or (k141_193_56 and k141_193_57 and k141_193_58 and k141_193_59) or (k141_193_56 and k141_193_57 and k141_193_58 and k141_50_70).
- H+ [periplasm] + Putrescine [periplasm] -> H+ [cytosol] + Putrescine [cytosol]. Putrescine transport in via proton symport, encoded by k141_82_17.
- P-methyltoluene [periplasm] -> P-methyltoluene [cytosol]. P methyltoluene passive diffusion, no gene assigned.
- 3 Hydroxypentanoic acid [periplasm] <-> 3 Hydroxypentanoic acid [cytosol]. R 3 Hydroxy acid transport diffusion C50   periplasm, no gene assigned.
- 3 hydroxyheptanoic acid [periplasm] <-> 3 hydroxyheptanoic acid [cytosol]. R 3 Hydroxy acid transport diffusion C70   periplasm, no gene assigned.
- 3 Hydroxy 5 phenylpentanoic acic [periplasm] <-> 3 Hydroxy 5 phenylpentanoic acic [cytosol]. R 3 Hydroxyphenyl acid transport diffusion C50   periplasm, no gene assigned.
- 3 Hydroxy 6 phenylhexanoic acid [periplasm] <-> 3 Hydroxy 6 phenylhexanoic acid [cytosol]. R 3 Hydroxyphenyl acid transport diffusion C60   periplasm, no gene assigned.
- 3 Hydroxy 7 phenylheptanoic acid [periplasm] <-> 3 Hydroxy 7 phenylheptanoic acid [cytosol]. R 3 Hydroxyphenyl acid transport diffusion C70   periplasm, no gene assigned.
- 3 Hydroxy 8 phenyloctanoic acid [periplasm] <-> 3 Hydroxy 8 phenyloctanoic acid [cytosol]. R 3 Hydroxyphenyl acid transport diffusion C80   periplasm, no gene assigned.
- ATP [cytosol] + H2O [cytosol] + D-Ribose [periplasm] -> ADP [cytosol] + H+ [cytosol] + Phosphate [cytosol] + D-Ribose [cytosol]. D-ribose transport via ABC system (periplasm) (EC 3.6.3.17), encoded by k141_115_15.
- H+ [periplasm] + L-Rhamnose [periplasm] -> H+ [cytosol] + L-Rhamnose [cytosol]. L-rhamnose transport via proton symport (periplasm), encoded by k141_32_26.
- ATP [cytosol] + H2O [cytosol] + Salmochelin-S4 [cytosol] -> ADP [cytosol] + H+ [cytosol] + Phosphate [cytosol] + Salmochelin-S4 [periplasm]. Salmochelin S4 transport via ABC system periplasm, encoded by k141_193_70.
- Salmochelin-SX [periplasm] <-> Salmochelin-SX [cytosol]. Salmochelin SX facilitated transport periplasm, no gene assigned.
- Phosphoenolpyruvate [cytosol] + D-Sorbitol [periplasm] -> Pyruvate [cytosol] + D-Sorbitol 6-phosphate [cytosol]. D-sorbitol transport via PEP:Pyr PTS (periplasm), encoded by k141_42_73.
- ATP [cytosol] + H2O [cytosol] + Sulfite [periplasm] -> ADP [cytosol] + H+ [cytosol] + Phosphate [cytosol] + Sulfite [cytosol]. Sulfite transport via ABC system (periplasm), encoded by k141_71_62.
- Sodium [periplasm] + Sulfate [periplasm] -> Sodium [cytosol] + Sulfate [cytosol]. Sulfate transport via sodium symport, encoded by k141_36_80.
- Phosphoenolpyruvate [cytosol] + Sucrose [periplasm] -> Pyruvate [cytosol] + Sucrose 6-phosphate [cytosol]. Sucrose transport via PEP:Pyr  (periplasm), encoded by k141_42_73.
- 3 H+ [periplasm] + D-tartrate [periplasm] -> 3 H+ [cytosol] + D-tartrate [cytosol]. D-tartrate transport via proton symport (3 H) (periplasm), encoded by k141_128_62.
- H+ [periplasm] + Thymidine [periplasm] -> H+ [cytosol] + Thymidine [cytosol]. Thymidine transport in via proton symport (periplasm), encoded by k141_138_13.
- ATP [cytosol] + H2O [cytosol] + L-Threonine [periplasm] -> ADP [cytosol] + H+ [cytosol] + Phosphate [cytosol] + L-Threonine [cytosol]. L-threonine transport via ABC system (periplasm), encoded by k141_126_14 or (k141_126_14 and k141_146_14).
- 2 4 6 Trinitrotoluene [periplasm] -> 2 4 6 Trinitrotoluene [cytosol]. Trinitrotoluene transport via diffusion  periplasm to cytosol  irreversible, no gene assigned.
- Toluene [periplasm] -> Toluene [cytosol]. Toluene transport via diffusion, no gene assigned.
- Phosphoenolpyruvate [cytosol] + Trehalose [periplasm] -> Pyruvate [cytosol] + Alpha,alpha'-Trehalose 6-phosphate [cytosol]. Trehalose transport via PEP:Pyr PTS (periplasm) (EC 2.7.1.69), encoded by k141_42_73.
- H+ [periplasm] + Tetracycline [periplasm] -> H+ [cytosol] + Tetracycline [cytosol]. Tetracycline transport, no gene assigned.
- H+ [periplasm] + Uracil [periplasm] -> H+ [cytosol] + Uracil [cytosol]. Uracil transport in via proton symport (periplasm), encoded by k141_138_47 or k141_193_60.
- Urea [periplasm] <-> Urea [cytosol]. Urea transport via facilitate diffusion (periplasm), no gene assigned.
- ATP [cytosol] + H2O [cytosol] + L-Valine [periplasm] -> ADP [cytosol] + H+ [cytosol] + Phosphate [cytosol] + L-Valine [cytosol]. L-valine transport via ABC system (periplasm), encoded by k141_126_14 or k141_57_2 or (k141_126_14 and k141_146_14).
- H+ [periplasm] + Xanthine [periplasm] -> H+ [cytosol] + Xanthine [cytosol]. Xanthine transport in via proton symport (periplasm), encoded by k141_138_47 or k141_193_60.
- H+ [periplasm] + D-Xylose [periplasm] -> H+ [cytosol] + D-Xylose [cytosol]. D-xylose transport in via proton symport (periplasm), encoded by k141_45_53 or k141_71_28.
- H+ [periplasm] + Potassium [periplasm] + Zinc [cytosol] -> H+ [cytosol] + Potassium [cytosol] + Zinc [periplasm]. Zinc transport out via antiport (periplasm), encoded by (k141_116_23 and k141_116_25) or (k141_116_25 and k141_82_26) or (k141_116_23 and k141_116_25 and k141_133_35) or (k141_116_25 and k141_133_35 and k141_82_26).
- ATP [cytosol] + H2O [cytosol] + (2R,4S)-2-methyl-2,3,3,4-tetrahydroxytetrahydrofuran [periplasm] -> ADP [cytosol] + H+ [cytosol] + (2R,4S)-2-methyl-2,3,3,4-tetrahydroxytetrahydrofuran [cytosol] + Phosphate [cytosol]. Autoinducer-2 ABC transporter, encoded by k141_146_15.
- (2R,4S)-2-methyl-2,3,3,4-tetrahydroxytetrahydrofuran [cytosol] -> (2R,4S)-2-methyl-2,3,3,4-tetrahydroxytetrahydrofuran [periplasm]. Quorum signal AI-2 exporter, no gene assigned.
- Arsenate [periplasm] + H+ [periplasm] -> Arsenate [cytosol] + H+ [cytosol]. Arsenate reversible transport via symport (periplasm), no gene assigned.
- Arsenate [cytosol] + Sodium [periplasm] -> Arsenate [periplasm] + Sodium [cytosol]. Arsenate transporter via sodium antiport (periplasm), encoded by k141_12_13.
- ATP [cytosol] + D-Carnitine [periplasm] + H2O [cytosol] -> ADP [cytosol] + D-Carnitine [cytosol] + H+ [cytosol] + Phosphate [cytosol]. D-carnitine transport via ABC system (periplasm), encoded by k141_128_119 and k141_128_120.
- D-Carnitine [cytosol] + L-Carnitine [periplasm] -> D-Carnitine [periplasm] + L-Carnitine [cytosol]. L-carnitine/D-carnitine antiporter (periplasm), no gene assigned.
- ATP [cytosol] + Chromate [periplasm] + H2O [cytosol] -> ADP [cytosol] + Chromate [cytosol] + H+ [cytosol] + Phosphate [cytosol]. Chromate transport via ABC system (periplasm), encoded by k141_71_62.
- Chromate [cytosol] + H+ [periplasm] -> Chromate [periplasm] + H+ [cytosol]. Chromate transport out via proton antiport (cytoplasm to periplasm), encoded by k141_85_56.
- ATP [cytosol] + L-Cysteine [cytosol] + H2O [cytosol] -> ADP [cytosol] + L-Cysteine [periplasm] + H+ [cytosol] + Phosphate [cytosol]. L-cysteine export via ABC system (cytoplasm to periplasm) (EC 3.6.3.21), encoded by k141_193_71 or k141_50_15.
- ATP [cytosol] + L-Cysteine [periplasm] + H2O [cytosol] -> ADP [cytosol] + L-Cysteine [cytosol] + H+ [cytosol] + Phosphate [cytosol]. L-cysteine uptake via ABC system (periplasm) (EC 3.6.3.21), encoded by k141_61_184.
- Fe2+ [periplasm] + GTP [cytosol] + H2O [cytosol] -> Fe2+ [cytosol] + GDP [cytosol] + H+ [cytosol] + Phosphate [cytosol]. Iron (II) transport via ABC system (GTP) (periplasm), encoded by k141_166_49.
- Fe2+ [cytosol] + H+ [periplasm] + Potassium [periplasm] -> Fe2+ [periplasm] + H+ [cytosol] + Potassium [cytosol]. Iron(II) transport out via antiport (periplasm), encoded by (k141_116_23 and k141_116_25) or (k141_116_25 and k141_82_26) or (k141_116_23 and k141_116_25 and k141_133_35) or (k141_116_25 and k141_133_35 and k141_82_26).
- ATP [cytosol] + Glycine betaine [periplasm] + H2O [cytosol] -> ADP [cytosol] + Glycine betaine [cytosol] + H+ [cytosol] + Phosphate [cytosol]. Glycine betaine transport via ABC system (periplasm), encoded by k141_128_119 or k141_138_42 or k141_146_15 or (k141_128_119 and k141_128_120).
- Glycine betaine [cytosol] + H+ [periplasm] -> Glycine betaine [periplasm] + H+ [cytosol]. Glycine betaine transport via proton antiport (periplasm), no gene assigned.
- Glycine [periplasm] + Sodium [periplasm] -> Glycine [cytosol] + Sodium [cytosol]. Glycine transport in via sodium symport (periplasm), encoded by k141_71_52.
- Glycine [cytosol] <-> Glycine [periplasm]. Glycine transport via facillitated diffusion, no gene assigned.
- ATP [cytosol] + H2O [cytosol] + L-Lysine [periplasm] -> ADP [cytosol] + H+ [cytosol] + L-Lysine [cytosol] + Phosphate [cytosol]. L-lysine transport via ABC system (periplasm) (EC 3.6.3.21), encoded by k141_128_68 or k141_169_100 or k141_99_49.
- H+ [periplasm] + L-Lysine [cytosol] -> H+ [cytosol] + L-Lysine [periplasm]. L-lysine transport out via proton antiport (cytoplasm to periplasm), encoded by k141_192_4.
- Manganese [cytosol] -> Manganese [periplasm]. Manganese transport in via permease (no H+), encoded by k141_69_27.
- H+ [periplasm] + Manganese [periplasm] -> H+ [cytosol] + Manganese [cytosol]. Manganese (Mn+2) transport in via proton symport (periplasm), encoded by k141_20_13 or k141_99_56.
- ATP [cytosol] + H2O [cytosol] + Spermidine [periplasm] -> ADP [cytosol] + H+ [cytosol] + Phosphate [cytosol] + Spermidine [cytosol]. Spermidine transport via ABC system (periplasm) (EC 3.6.3.31), encoded by k141_193_59 or (k141_193_57 and k141_193_59) or (k141_193_57 and k141_193_58 and k141_193_59).
- H+ [periplasm] + Spermidine [cytosol] -> H+ [cytosol] + Spermidine [periplasm]. Spermidine transport out via proton antiport (periplasm), no gene assigned.